Synthesis and degradation of ketone bodies in Catenibacterium mitsuokai (metagenomic species pangenome msp_0458)
Subsystem of Gut microbiome atlas model msp_0458, a genome-scale metabolic model of Catenibacterium mitsuokai (metagenomic species pangenome msp_0458). It holds 3 reactions.
The model file names no subsystems; reactions are grouped by the subsystem or pathway that their identifiers have in BiGG, VMH, KEGG or MetaCyc, so a group may be only a fragment of its pathway.

reaction | equation | compartment | EC | gene rule | PMID
rxn00991: (S)-3-Hydroxy-3-methylglutaryl-CoA acetoacetate-lyase | HMG-CoA <=> Acetyl-CoA + Acetoacetate | cytosol | 4.1.3.4 | - | -
rxn00290: Succinyl-CoA:3-oxo-acid CoA-transferase | Succinyl-CoA + Acetoacetate <=> Succinate + Acetoacetyl-CoA | cytosol | 2.8.3.5 | - | -
rxn00992: (R)-3-Hydroxybutanoate:NAD+ oxidoreductase | NAD + (R)-3-Hydroxybutanoate <=> NADH + H+ + Acetoacetate | cytosol | 1.1.1.30 | - | -